# Biosynthesis of cofactors - Streptomyces sirii
KEGG pathway ssir01240
Organism: Streptomyces sirii (Prokaryotes > Bacteria > Actinomycetota > Streptomyces)
Derived from the reference map by orthology, which does not show that the pathway is active here.
Only part of this genome's gene assignments is listed here.
Class: Pathway map

[Biotin biosynthesis, pimeloyl-ACP/CoA => biotin (module M00123, complete in this genome)]
1. Pimeloyl-[acyl-carrier protein] => 8-Amino-7-oxononanoate. Pimeloyl-[acyl-carrier protein] + L-Alanine <=> 8-Amino-7-oxononanoate + Acyl-carrier protein + CO2 (R10124, EC 2.3.1.47). Catalysed by 8-amino-7-oxononanoate synthase: WAB15_36785.
2. New starting compound: Pimeloyl-CoA => 8-Amino-7-oxononanoate. Pimeloyl-CoA + L-Alanine <=> 8-Amino-7-oxononanoate + CoA + CO2 (R03210, EC 2.3.1.47). Catalysed by 8-amino-7-oxononanoate synthase: WAB15_36785.
3. 8-Amino-7-oxononanoate => 7,8-Diaminononanoate. Reaction R03231.
4. 7,8-Diaminononanoate => Dethiobiotin. ATP + 7,8-Diaminononanoate + CO2 <=> ADP + Orthophosphate + Dethiobiotin (R03182, EC 6.3.3.3). Catalysed by dethiobiotin synthetase: bioD (WAB15_36770).
5. Dethiobiotin => Biotin. Dethiobiotin + Sulfur donor + 2 S-Adenosyl-L-methionine + 2 e- + 2 H+ <=> Biotin + 2 L-Methionine + 2 5'-Deoxyadenosine (R01078, EC 2.8.1.6). Catalysed by biotin synthase: bioB (WAB15_36780).

[Adenine ribonucleotide biosynthesis, IMP => ADP,ATP (module M00049, complete in this genome)]
1. IMP => N6-(1,2-Dicarboxyethyl)-AMP. Reaction R01135.
2. N6-(1,2-Dicarboxyethyl)-AMP => AMP. N6-(1,2-Dicarboxyethyl)-AMP <=> Fumarate + AMP (R01083, EC 4.3.2.2). Catalysed by adenylosuccinate lyase: purB (WAB15_36710).
3. AMP => ADP. ATP + AMP <=> 2 ADP (R00127, EC 2.7.4.3). Catalysed by adenylate kinase: WAB15_18510.
4. ADP => ATP. ATP + NDP <=> ADP + Nucleoside triphosphate (R00331, EC 2.7.4.6). Catalysed by nucleoside-diphosphate kinase: ndk (WAB15_14985).

[Pantothenate biosynthesis, valine/L-aspartate => pantothenate (module M00119, complete in this genome)]
1. L-Valine <=> 3-Methyl-2-oxobutanoic acid. Reaction R01214.
2. 3-Methyl-2-oxobutanoic acid => 2-Dehydropantoate. 5,10-Methylenetetrahydrofolate + 3-Methyl-2-oxobutanoic acid + H2O <=> Tetrahydrofolate + 2-Dehydropantoate (R01226, EC 2.1.2.11). Catalysed by 3-methyl-2-oxobutanoate hydroxymethyltransferase: panB (WAB15_12650).
3. 2-Dehydropantoate => (R)-Pantoate. Reaction R02472.
4. New starting compound: L-Aspartate => beta-Alanine. L-Aspartate <=> beta-Alanine + CO2 (R00489, EC 4.1.1.11). Catalysed by aspartate 1-decarboxylase: panD (WAB15_03030).
5. (R)-Pantoate + beta-Alanine => Pantothenate. ATP + (R)-Pantoate + beta-Alanine <=> AMP + Diphosphate + Pantothenate (R02473, EC 6.3.2.1). Catalysed by pantoate--beta-alanine ligase: panC (WAB15_23570).

[Coenzyme A biosynthesis, pantothenate => CoA (module M00120, complete in this genome)]
1. Pantothenate => D-4'-Phosphopantothenate. ATP + Pantothenate <=> ADP + D-4'-Phosphopantothenate (R03018, EC 2.7.1.33). Catalysed by type I pantothenate kinase: coaA (WAB15_18430).
2. D-4'-Phosphopantothenate => (R)-4'-Phosphopantothenoyl-L-cysteine. Reaction R04230 or R04231.
3. (R)-4'-Phosphopantothenoyl-L-cysteine => Pantetheine 4'-phosphate. Reaction R03269.
4. Pantetheine 4'-phosphate => Dephospho-CoA. ATP + Pantetheine 4'-phosphate <=> Diphosphate + Dephospho-CoA (R03035, EC 2.7.7.3). Catalysed by pantetheine-phosphate adenylyltransferase: coaD (WAB15_29025).
5. Dephospho-CoA => CoA. ATP + Dephospho-CoA <=> ADP + CoA (R00130, EC 2.7.1.24). Catalysed by dephospho-CoA kinase: coaE (WAB15_11200).

[Lipoic acid biosynthesis, plants and bacteria, octanoyl-ACP => dihydrolipoyl-E2/H (module M00881, complete in this genome)]
1. Octanoyl-[acp] => [Lipoyl-carrier protein E2]-N6-octanoyl-L-lysine. Octanoyl-[acp] + Lipoyl-carrier protein E2 <=> [Lipoyl-carrier protein E2]-N6-octanoyl-L-lysine + Acyl-carrier protein (R12427, EC 2.3.1.181). Catalysed by lipoyl(octanoyl) transferase: lipB (WAB15_12290).
2. [Lipoyl-carrier protein E2]-N6-octanoyl-L-lysine => Enzyme N6-(dihydrolipoyl)lysine. Reaction R12423.
3. From the substrate of step 1: Octanoyl-[acp] => [Glycine cleavage system H]-N6-octanoyl-L-lysine. Octanoyl-[acp] + Glycine cleavage system H <=> [Glycine cleavage system H]-N6-octanoyl-L-lysine + Acyl-carrier protein (R12428, EC 2.3.1.181). Catalysed by lipoyl(octanoyl) transferase: lipB.
4. [Glycine cleavage system H]-N6-octanoyl-L-lysine => Dihydrolipoylprotein. Reaction R12424.

[Heme biosynthesis, plants and bacteria, glutamate => heme (module M00121, partly present)]
1. L-Glutamate => L-Glutamyl-tRNA(Glu). tRNA(Glu) + L-Glutamate + ATP <=> L-Glutamyl-tRNA(Glu) + Diphosphate + AMP (R05578, EC 6.1.1.17). Catalysed by glutamyl-tRNA synthetase: gltX (WAB15_28890).
2. L-Glutamyl-tRNA(Glu) => (S)-4-Amino-5-oxopentanoate. Reaction R04109.
3. (S)-4-Amino-5-oxopentanoate => 5-Aminolevulinate. Reaction R02272.
4. 5-Aminolevulinate => Porphobilinogen. 2 5-Aminolevulinate <=> Porphobilinogen + 2 H2O (R00036, EC 4.2.1.24). Catalysed by porphobilinogen synthase: hemB (WAB15_19300).
5. Porphobilinogen => Hydroxymethylbilane. 4 Porphobilinogen + H2O <=> Hydroxymethylbilane + 4 Ammonia (R00084, EC 2.5.1.61). Catalysed by hydroxymethylbilane synthase: hemC (WAB15_00500), hemC (WAB15_19310).
6. Hydroxymethylbilane => Uroporphyrinogen III. Reaction R03165.
7. Uroporphyrinogen III => Coproporphyrinogen III. Uroporphyrinogen III <=> Coproporphyrinogen III + 4 CO2 (R03197, EC 4.1.1.37). Catalysed by uroporphyrinogen decarboxylase: hemE (WAB15_31310).
8. Coproporphyrinogen III => Protoporphyrinogen IX. Reaction R03220 or R06895.
9. Protoporphyrinogen IX => Protoporphyrin. Protoporphyrinogen IX + 3 Oxygen <=> Protoporphyrin + 3 Hydrogen peroxide (R03222, EC 1.3.3.4). Catalysed by protoporphyrinogen/coproporphyrinogen III oxidase: hemG (WAB15_31350).
10. Protoporphyrin => Heme. Reaction R00310.

[Siroheme biosynthesis, glutamyl-tRNA => siroheme (module M00846, partly present)]
1. L-Glutamyl-tRNA(Glu) => (S)-4-Amino-5-oxopentanoate. Reaction R04109.
2. (S)-4-Amino-5-oxopentanoate => 5-Aminolevulinate. Reaction R02272.
3. 5-Aminolevulinate => Porphobilinogen. Reaction R00036 (hemB), as in step 4 of module M00121.
4. Porphobilinogen => Hydroxymethylbilane. Reaction R00084 (hemC), as in step 5 of module M00121.
5. Hydroxymethylbilane => Uroporphyrinogen III. Reaction R03165.
6. Uroporphyrinogen III => Precorrin 2. 2 S-Adenosyl-L-methionine + Uroporphyrinogen III <=> 2 S-Adenosyl-L-homocysteine + Precorrin 2 (R03194, EC 2.1.1.107). Catalysed by uroporphyrin-III C-methyltransferase / precorrin-2 dehydrogenase / sirohydrochlorin ferrochelatase: cobA (WAB15_08650).
7. Precorrin 2 => Sirohydrochlorin. Precorrin 2 + NAD+ <=> Sirohydrochlorin + NADH + H+ (R03947, EC 1.3.1.76). Catalysed by uroporphyrin-III C-methyltransferase / precorrin-2 dehydrogenase / sirohydrochlorin ferrochelatase: cobA.
8. Sirohydrochlorin => Siroheme. Siroheme + 2 H+ <=> Fe2+ + Sirohydrochlorin (R02864, EC 4.99.1.4). Catalysed by uroporphyrin-III C-methyltransferase / precorrin-2 dehydrogenase / sirohydrochlorin ferrochelatase: cobA.

[NAD biosynthesis, aspartate => quinolinate => NAD (module M00115, partly present)]
1. L-Aspartate => Iminoaspartate. Reaction R00481 or R07410 or R07407.
2. Iminoaspartate => Quinolinate. Quinolinate + 2 H2O + Orthophosphate <=> Iminoaspartate + Glycerone phosphate (R04292, EC 2.5.1.72). Catalysed by quinolinate synthase: nadA (WAB15_12120).
3. Quinolinate => Nicotinate D-ribonucleotide. Nicotinate D-ribonucleotide + Diphosphate + CO2 <=> Quinolinate + 5-Phospho-alpha-D-ribose 1-diphosphate (R03348, EC 2.4.2.19). Catalysed by nicotinate-nucleotide pyrophosphorylase (carboxylating): nadC (WAB15_23580).
4. Nicotinate D-ribonucleotide => Deamino-NAD+. ATP + Nicotinate D-ribonucleotide <=> Diphosphate + Deamino-NAD+ (R03005, EC 2.7.7.18). Catalysed by nicotinate-nucleotide adenylyltransferase: nadD (WAB15_14865).
5. Deamino-NAD+ => NAD+. ATP + Deamino-NAD+ + Ammonia <=> AMP + Diphosphate + NAD+ (R00189, EC 6.3.1.5). Catalysed by NAD+ synthase: nadE (WAB15_28340).

[Pyrimidine ribonucleotide biosynthesis, UMP => UDP/UTP,CDP/CTP (module M00052, partly present)]
1. UMP <=> UDP. ATP + UMP <=> ADP + UDP (R00158, EC 2.7.4.22). Catalysed by uridylate kinase: pyrH (WAB15_29265).
2. UDP <=> UTP. ATP + UDP <=> ADP + UTP (R00156, EC 2.7.4.6). Catalysed by nucleoside-diphosphate kinase: ndk.
3. UTP => CTP. Reaction R00571 or R00573.
4. CTP <=> CDP. ATP + CDP <=> ADP + CTP (R00570, EC 2.7.4.6). Catalysed by nucleoside-diphosphate kinase: ndk.

[Thiamine biosynthesis, archaea, AIR (+ NAD+) => TMP/TPP (module M00896, partly present)]
1. Glycine + NAD+ => ADP-5-ethyl-4-methylthiazole-2-carboxylate. Reaction R12026.
2. ADP-5-ethyl-4-methylthiazole-2-carboxylate => 2-(2-Carboxy-4-methylthiazol-5-yl)ethyl phosphate. Reaction R10711.
3. New starting compound: Aminoimidazole ribotide => 4-Amino-2-methyl-5-(phosphooxymethyl)pyrimidine. Aminoimidazole ribotide + S-Adenosyl-L-methionine <=> 4-Amino-2-methyl-5-(phosphooxymethyl)pyrimidine + 5'-Deoxyadenosine + L-Methionine + Formate + CO (R03472, EC 4.1.99.17). Catalysed by phosphomethylpyrimidine synthase: thiC (WAB15_21420).
4. 4-Amino-2-methyl-5-(phosphooxymethyl)pyrimidine => 4-Amino-5-hydroxymethyl-2-methylpyrimidine diphosphate. ATP + 4-Amino-2-methyl-5-(phosphooxymethyl)pyrimidine <=> ADP + 4-Amino-5-hydroxymethyl-2-methylpyrimidine diphosphate (R04509, EC 2.7.4.7). Catalysed by hydroxymethylpyrimidine/phosphomethylpyrimidine kinase: thiD (WAB15_29000).
5. 4-Amino-5-hydroxymethyl-2-methylpyrimidine diphosphate + 2-(2-Carboxy-4-methylthiazol-5-yl)ethyl phosphate => Thiamin monophosphate. 4-Amino-5-hydroxymethyl-2-methylpyrimidine diphosphate + 2-(2-Carboxy-4-methylthiazol-5-yl)ethyl phosphate <=> Thiamin monophosphate + Diphosphate + CO2 (R10712, EC 2.5.1.3). Catalysed by thiamine-phosphate pyrophosphorylase: thiE (WAB15_11860).
6. Thiamin monophosphate => Thiamin diphosphate. Reaction R00617.

[Further reactions]
Cobalt-precorrin 4 => Cobalt-precorrin 5A. Cobalt-precorrin 4 + S-Adenosyl-L-methionine <=> Cobalt-precorrin 5A + S-Adenosyl-L-homocysteine (R05810, EC 2.1.1.271). Catalysed by precorrin-4/cobalt-precorrin-4 C11-methyltransferase: cobM (WAB15_20515).
Cobalt-dihydro-precorrin 6 => Cobalt-precorrin 7. Cobalt-dihydro-precorrin 6 + S-Adenosyl-L-methionine <=> Cobalt-precorrin 7 + S-Adenosyl-L-homocysteine + CO2 (R07774, EC 2.1.1.196). Catalysed by precorrin-6B C5,15-methyltransferase / cobalt-precorrin-6B C5,C15-methyltransferase: cbiE (WAB15_08660), cbiE (WAB15_20520).
Cobalt-precorrin 7 => Cobalt-precorrin 8. Cobalt-precorrin 7 + S-Adenosyl-L-methionine <=> Cobalt-precorrin 8 + S-Adenosyl-L-homocysteine (R07775, EC 2.1.1.289). Catalysed by precorrin-6B C5,15-methyltransferase / cobalt-precorrin-6B C5,C15-methyltransferase: cbiE.
Cobyrinate => Cob(II)yrinate a,c diamide. Cobyrinate + 2 L-Glutamine + 2 ATP + 2 H2O <=> Cob(II)yrinate a,c diamide + 2 L-Glutamate + 2 ADP + 2 Orthophosphate (R05815, EC 6.3.5.11). Catalysed by cobyrinic acid a,c-diamide synthase: WAB15_10665.
Precorrin 3A => Precorrin 3B. Precorrin 3A + Oxygen + NADH + H+ <=> Precorrin 3B + NAD+ + H2O (R05217, EC 1.14.13.83). Catalysed by precorrin-3B synthase: cobG (WAB15_20455).
Precorrin 4 => Precorrin 5. S-Adenosyl-L-methionine + Precorrin 4 <=> S-Adenosyl-L-homocysteine + Precorrin 5 (R05181, EC 2.1.1.133). Catalysed by precorrin-4/cobalt-precorrin-4 C11-methyltransferase: cobM.
Precorrin 6Y => Precorrin 8X. 2 S-Adenosyl-L-methionine + Precorrin 6Y <=> 2 S-Adenosyl-L-homocysteine + Precorrin 8X + CO2 (R05149, EC 2.1.1.132). Catalysed by precorrin-6B C5,15-methyltransferase / cobalt-precorrin-6B C5,C15-methyltransferase: cbiE.
Hydrogenobyrinate => Hydrogenobyrinate a,c diamide. Hydrogenobyrinate + 2 L-Glutamine + 2 ATP + 2 H2O <=> Hydrogenobyrinate a,c diamide + 2 Orthophosphate + 2 L-Glutamate + 2 ADP (R05224, EC 6.3.5.9). Catalysed by cobyrinic acid a,c-diamide synthase: WAB15_10665.
Hydrogenobyrinate a,c diamide => Cob(II)yrinate a,c diamide. Hydrogenobyrinate a,c diamide + Cobalt ion + ATP + H2O <=> Cob(II)yrinate a,c diamide + Orthophosphate + ADP + H+ (R05227, EC 6.6.1.2). Catalysed by cobaltochelatase CobN: cobN (WAB15_20450).
Malonyl-[acp] methyl ester => 3-Ketoglutaryl-[acp] methyl ester. Malonyl-[acp] methyl ester + Malonyl-[acyl-carrier protein] <=> 3-Ketoglutaryl-[acp] methyl ester + CO2 + Acyl-carrier protein (R10115, EC 2.3.1.179). Catalysed by 3-oxoacyl-[acyl-carrier-protein] synthase II: WAB15_13490, WAB15_23890.
3-Ketoglutaryl-[acp] methyl ester => 3-Hydroxyglutaryl-[acp] methyl ester. 3-Ketoglutaryl-[acp] methyl ester + NADPH + H+ <=> 3-Hydroxyglutaryl-[acp] methyl ester + NADP+ (R10116, EC 1.1.1.100). Catalysed by 3-oxoacyl-[acyl-carrier protein] reductase: fabG (WAB15_06335), fabG (WAB15_10420), WAB15_37275.
Glutaryl-[acp] methyl ester => 3-Ketopimeloyl-[acp] methyl ester. Glutaryl-[acp] methyl ester + Malonyl-[acyl-carrier protein] <=> 3-Ketopimeloyl-[acp] methyl ester + CO2 + Acyl-carrier protein (R10119, EC 2.3.1.179). Catalysed by 3-oxoacyl-[acyl-carrier-protein] synthase II: WAB15_13490, WAB15_23890.
3-Ketopimeloyl-[acp] methyl ester => 3-Hydroxypimeloyl-[acp] methyl ester. 3-Ketopimeloyl-[acp] methyl ester + NADPH + H+ <=> 3-Hydroxypimeloyl-[acp] methyl ester + NADP+ (R10120, EC 1.1.1.100). Catalysed by 3-oxoacyl-[acyl-carrier protein] reductase: fabG, WAB15_37275.
GTP => 2,5-Diamino-6-(5-phospho-D-ribosylamino)pyrimidin-4(3H)-one. GTP + 4 H2O <=> Formate + 2,5-Diamino-6-(5-phospho-D-ribosylamino)pyrimidin-4(3H)-one + 2 Orthophosphate (R00425, EC 3.5.4.25). Catalysed by GTP cyclohydrolase II: ribA (WAB15_06175).
2,5-Diamino-6-(5-phospho-D-ribosylamino)pyrimidin-4(3H)-one => 5-Amino-6-(5'-phosphoribosylamino)uracil. 2,5-Diamino-6-(5-phospho-D-ribosylamino)pyrimidin-4(3H)-one + H2O <=> 5-Amino-6-(5'-phosphoribosylamino)uracil + Ammonia (R03459, EC 3.5.4.26). Catalysed by diaminohydroxyphosphoribosylaminopyrimidine deaminase / 5-amino-6-(5-phosphoribosylamino)uracil reductase: ribD (WAB15_08105).
5-Amino-6-(5'-phosphoribosylamino)uracil => 5-Amino-6-(5'-phospho-D-ribitylamino)uracil. 5-Amino-6-(5'-phospho-D-ribitylamino)uracil + NADP+ <=> 5-Amino-6-(5'-phosphoribosylamino)uracil + NADPH + H+ (R03458, EC 1.1.1.193). Catalysed by diaminohydroxyphosphoribosylaminopyrimidine deaminase / 5-amino-6-(5-phosphoribosylamino)uracil reductase: ribD.
5-Amino-6-(1-D-ribitylamino)uracil + L-3,4-Dihydroxybutan-2-one 4-phosphate => 6,7-Dimethyl-8-(D-ribityl)lumazine. 5-Amino-6-(1-D-ribitylamino)uracil + L-3,4-Dihydroxybutan-2-one 4-phosphate <=> 6,7-Dimethyl-8-(D-ribityl)lumazine + 2 H2O + Orthophosphate (R04457, EC 2.5.1.78). Catalysed by 6,7-dimethyl-8-ribityllumazine synthase: ribH (WAB15_08085).
4-Hydroxybenzoate + all-trans-Polyprenyl diphosphate => 4-Hydroxy-3-polyprenylbenzoate. all-trans-Polyprenyl diphosphate + 4-Hydroxybenzoate <=> 4-Hydroxy-3-polyprenylbenzoate + Diphosphate (R05000, EC 2.5.1.39). Catalysed by 4-hydroxybenzoate polyprenyltransferase: mqnP (WAB15_19140).
Cob(II)yrinate a,c diamide => Adenosyl cobyrinate a,c diamide. 2 ATP + 2 Cob(II)yrinate a,c diamide + [Reduced NADPH---hemoprotein reductase] <=> 2 Triphosphate + 2 Adenosyl cobyrinate a,c diamide + [Oxidized NADPH---hemoprotein reductase] (R12184, EC 2.5.1.17). Catalysed by cob(I)alamin adenosyltransferase: cobO (WAB15_10660).
Dimethylbenzimidazole => N1-(5-Phospho-alpha-D-ribosyl)-5,6-dimethylbenzimidazole. Nicotinate D-ribonucleotide + Dimethylbenzimidazole <=> Nicotinate + N1-(5-Phospho-alpha-D-ribosyl)-5,6-dimethylbenzimidazole + H+ (R04148, EC 2.4.2.21). Catalysed by nicotinate-nucleotide--dimethylbenzimidazole phosphoribosyltransferase: cobT (WAB15_08655), cobT (WAB15_12195).
Coproporphyrinogen III => Coproporphyrin III. Coproporphyrinogen III + 3 Oxygen <=> Coproporphyrin III + 3 Hydrogen peroxide (R04178, EC 1.3.3.15). Catalysed by protoporphyrinogen/coproporphyrinogen III oxidase: hemG.
3-Hydroxy-L-kynurenine => 3-Hydroxyanthranilate. 3-Hydroxy-L-kynurenine + H2O <=> 3-Hydroxyanthranilate + L-Alanine (R02668, EC 3.7.1.3). Catalysed by kynureninase: kynU (WAB15_19800).
Glycine => Iminoglycine. Glycine + Oxygen <=> Iminoglycine + Hydrogen peroxide (R07463, EC 1.4.3.19). Catalysed by glycine oxidase: thiO (WAB15_11875).
D-Fructose 6-phosphate => D-Mannose 6-phosphate. D-Mannose 6-phosphate <=> D-Fructose 6-phosphate (R00772, EC 5.3.1.8). Catalysed by mannose-6-phosphate isomerase: manA (WAB15_16735).
D-Mannose 1-phosphate => GDP-mannose. GTP + D-Mannose 1-phosphate <=> Diphosphate + GDP-mannose (R00885, EC 2.7.7.13). Catalysed by mannose-1-phosphate guanylyltransferase: WAB15_16800.
7,8-Dihydroneopterin => 6-(Hydroxymethyl)-7,8-dihydropterin. 7,8-Dihydroneopterin <=> Glycolaldehyde + 6-(Hydroxymethyl)-7,8-dihydropterin (R03504, EC 4.1.2.25). Catalysed by 7,8-dihydroneopterin aldolase/epimerase/oxygenase: folB (WAB15_23485).
6-(Hydroxymethyl)-7,8-dihydropterin => Dihydropteroate. 6-(Hydroxymethyl)-7,8-dihydropterin + 4-Aminobenzoate <=> Dihydropteroate + H2O (R03066, EC 2.5.1.15). Catalysed by dihydropteroate synthase: folP (WAB15_23475).
6-Hydroxymethyl-7,8-dihydropterin diphosphate => Dihydropteroate. 6-Hydroxymethyl-7,8-dihydropterin diphosphate + 4-Aminobenzoate <=> Diphosphate + Dihydropteroate (R03067, EC 2.5.1.15). Catalysed by dihydropteroate synthase: folP.
D-Glucose 1-phosphate => UDP-glucose. UTP + D-Glucose 1-phosphate <=> Diphosphate + UDP-glucose (R00289, EC 2.7.7.9). Catalysed by UTP--glucose-1-phosphate uridylyltransferase: galU (WAB15_17630).
2-Oxo-3-hydroxy-4-phosphobutanoate <=> O-Phospho-4-hydroxy-L-threonine. O-Phospho-4-hydroxy-L-threonine + 2-Oxoglutarate <=> 2-Oxo-3-hydroxy-4-phosphobutanoate + L-Glutamate (R05085, EC 2.6.1.52). Catalysed by phosphoserine aminotransferase: serC (WAB15_24970).
L-Glutamine => Carbamoyl phosphate. 2 ATP + L-Glutamine + HCO3- + H2O <=> 2 ADP + Orthophosphate + L-Glutamate + Carbamoyl phosphate (R00575, EC 6.3.5.5). Catalysed by carbamoyl-phosphate synthase large subunit: carB (WAB15_08265); carbamoyl-phosphate synthase small subunit: carA (WAB15_08270).
Orotate + 5-Phospho-alpha-D-ribose 1-diphosphate => Orotidine 5'-phosphate. Orotidine 5'-phosphate + Diphosphate <=> Orotate + 5-Phospho-alpha-D-ribose 1-diphosphate (R01870, EC 2.4.2.10). Catalysed by orotate phosphoribosyltransferase: pyrE (WAB15_19825).
Orotidine 5'-phosphate => UMP. Orotidine 5'-phosphate <=> UMP + CO2 (R00965, EC 4.1.1.23). Catalysed by orotidine-5'-phosphate decarboxylase: pyrF (WAB15_08255).
(2S)-2-Phospholactate => (2S)-Lactyl-2-diphospho-5'-guanosine. (2S)-2-Phospholactate + GTP <=> (2S)-Lactyl-2-diphospho-5'-guanosine + Diphosphate (R09397, EC 2.7.7.68). Catalysed by 2-phospho-L-lactate/phosphoenolpyruvate guanylyltransferase: cofC (WAB15_28965).
(2S)-Lactyl-2-diphospho-5'-guanosine + 7,8-Didemethyl-8-hydroxy-5-deazariboflavin => Coenzyme F420-0. 7,8-Didemethyl-8-hydroxy-5-deazariboflavin + (2S)-Lactyl-2-diphospho-5'-guanosine <=> Coenzyme F420-0 + GMP (R09398, EC 2.7.8.28). Catalysed by LPPG:FO 2-phospho-L-lactate transferase: cofD (WAB15_16785).
3-[(1-Carboxyvinyl)oxy]benzoate => 6-Amino-6-deoxyfutalosine. S-Adenosyl-L-methionine + 3-[(1-Carboxyvinyl)oxy]benzoate + H2O <=> 6-Amino-6-deoxyfutalosine + L-Methionine + HCO3- (R10667, EC 2.5.1.120). Catalysed by aminodeoxyfutalosine synthase: mqnE (WAB15_19110).
Dehypoxanthine futalosine => Cyclic dehypoxanthine futalosine. Dehypoxanthine futalosine + S-Adenosyl-L-methionine <=> Cyclic dehypoxanthine futalosine + 5'-Deoxyadenosine + L-Methionine (R08588, EC 1.21.98.1). Catalysed by cyclic dehypoxanthinyl futalosine synthase: mqnC (WAB15_19020).
(2R)-O-Phospho-3-sulfolactate => (2R)-3-Sulfolactate. (2R)-O-Phospho-3-sulfolactate + H2O <=> (2R)-3-Sulfolactate + Orthophosphate (R05789, EC 3.1.3.71). Catalysed by 2-phosphosulfolactate phosphatase: WAB15_06355.
GTP => (8S)-3',8-Cyclo-7,8-dihydroguanosine 5'-triphosphate. GTP + S-Adenosyl-L-methionine + Reduced acceptor <=> (8S)-3',8-Cyclo-7,8-dihydroguanosine 5'-triphosphate + 5'-Deoxyadenosine + L-Methionine + Acceptor (R09394, EC 4.1.99.22). Catalysed by GTP 3',8-cyclase: moaA (WAB15_10455).
(8S)-3',8-Cyclo-7,8-dihydroguanosine 5'-triphosphate => Precursor Z. (8S)-3',8-Cyclo-7,8-dihydroguanosine 5'-triphosphate + H2O <=> Precursor Z + Diphosphate (R11372, EC 4.6.1.17). Catalysed by cyclic pyranopterin monophosphate synthase: moaC (WAB15_17620).
3-Aminopropanal => beta-Alanine. 3-Aminopropanal + NAD+ + H2O <=> beta-Alanine + NADH + H+ (R00904, EC 1.2.1.3). Catalysed by aldehyde dehydrogenase (NAD+): WAB15_13045, WAB15_23375, WAB15_25950.
8-Amino-7-(carboxyamino)nonanoate => Dethiobiotin. 8-Amino-7-(carboxyamino)nonanoate + ATP <=> Dethiobiotin + ADP + Orthophosphate (R12934, EC 6.3.3.3). Catalysed by dethiobiotin synthetase: bioD.
Tetrahydrofolate => 5,10-Methylenetetrahydrofolate. 5,10-Methylenetetrahydrofolate + Glycine + H2O <=> Tetrahydrofolate + L-Serine (R00945, EC 2.1.2.1). Catalysed by glycine hydroxymethyltransferase: glyA (WAB15_25650), glyA (WAB15_27865), glyA (WAB15_28430), glyA (WAB15_34810).
L-Glutamate => gamma-L-Glutamyl-L-cysteine. ATP + L-Glutamate + L-Cysteine <=> ADP + Orthophosphate + gamma-L-Glutamyl-L-cysteine (R00894, EC 6.3.2.2). Catalysed by glutamate---cysteine ligase: egtA (WAB15_34070).
D-Ribose 5-phosphate + D-Glyceraldehyde 3-phosphate + L-Glutamine => Pyridoxal phosphate. D-Ribose 5-phosphate + D-Glyceraldehyde 3-phosphate + L-Glutamine <=> Pyridoxal phosphate + L-Glutamate + 3 H2O + Orthophosphate (R10089, EC 4.3.3.6). Catalysed by pyridoxal 5'-phosphate synthase pdxS subunit: pdxS (WAB15_08465); pyridoxal 5'-phosphate synthase pdxT subunit: pdxT (WAB15_08460).
Chorismate => 4-Amino-4-deoxychorismate. Chorismate + L-Glutamine <=> 4-Amino-4-deoxychorismate + L-Glutamate (R01716, EC 2.6.1.85). Catalysed by para-aminobenzoate synthetase: pabB (WAB15_34780).
Phylloquinone => Phylloquinol. Phylloquinone + NADH + H+ <=> Phylloquinol + NAD+ (R03816, EC 1.6.5.2). Catalysed by NAD(P)H dehydrogenase (quinone): wrbA (WAB15_23400).
GTP => 7,8-Dihydroneopterin 3'-triphosphate. GTP + H2O <=> 7,8-Dihydroneopterin 3'-triphosphate + Formate (R00424, EC 3.5.4.16). Catalysed by GTP cyclohydrolase IA: folE (WAB15_23460), folE (WAB15_35765).
4-Methyl-5-(2-phosphooxyethyl)thiazole + 4-Amino-5-hydroxymethyl-2-methylpyrimidine diphosphate => Thiamin monophosphate. 4-Amino-5-hydroxymethyl-2-methylpyrimidine diphosphate + 4-Methyl-5-(2-phosphooxyethyl)thiazole <=> Diphosphate + Thiamin monophosphate (R03223, EC 2.5.1.3). Catalysed by thiamine-phosphate pyrophosphorylase: thiE.
Menaquinone => Menaquinol. Menaquinone + H+ + NADH <=> Menaquinol + NAD+ (R02964, EC 1.6.5.2). Catalysed by NAD(P)H dehydrogenase (quinone): wrbA.
4-Amino-5-hydroxymethyl-2-methylpyrimidine => 4-Amino-2-methyl-5-(phosphooxymethyl)pyrimidine. ATP + 4-Amino-5-hydroxymethyl-2-methylpyrimidine <=> ADP + 4-Amino-2-methyl-5-(phosphooxymethyl)pyrimidine (R03471, EC 2.7.1.49). Catalysed by hydroxymethylpyrimidine/phosphomethylpyrimidine kinase: thiD.
Enzyme N6-(dihydrolipoyl)lysine <=> Enzyme N6-(lipoyl)lysine. Enzyme N6-(dihydrolipoyl)lysine + NAD+ <=> Enzyme N6-(lipoyl)lysine + NADH + H+ (R07618, EC 1.8.1.4). Catalysed by dihydrolipoyl dehydrogenase: lpdA (WAB15_12225), lpdA (WAB15_31555), lpdA (WAB15_32825).
L-Methionine => S-Adenosyl-L-methionine. Orthophosphate + Diphosphate + S-Adenosyl-L-methionine <=> ATP + L-Methionine + H2O (R00177, EC 2.5.1.6). Catalysed by S-adenosylmethionine synthetase: metK (WAB15_08230).
Cob(I)alamin => Cobamide coenzyme. ATP + Cob(I)alamin <=> Triphosphate + Cobamide coenzyme (R01492, EC 2.5.1.17). Catalysed by cob(I)alamin adenosyltransferase: cobO.

[Other genes on the map]
folK (WAB15_23490): 2-amino-4-hydroxy-6-hydroxymethyldihydropteridine diphosphokinase [K00950; EC 2.7.6.3]

[Modules complete in this genome]
Adenine ribonucleotide biosynthesis, IMP => ADP,ATP (M00049)
Pantothenate biosynthesis, valine/L-aspartate => pantothenate (M00119)
Coenzyme A biosynthesis, pantothenate => CoA (M00120)
Cobalamin biosynthesis, cobyrinate a,c-diamide => cobalamin (M00122)
Biotin biosynthesis, pimeloyl-ACP/CoA => biotin (M00123)
Lipoic acid biosynthesis, plants and bacteria, octanoyl-ACP => dihydrolipoyl-E2/H (M00881)
Pyridoxal phosphate biosynthesis, R5P + glyceraldehyde-3P + glutamine => pyridoxal-P (M00916)
